AGORA2 Salmonella enterica subsp enterica serovar Enteritidis str CDC 2010K 1729: Beta-alanine metabolism
Organism: Salmonella enterica subsp enterica serovar Enteritidis str CDC 2010K 1729
4 reactions and 3 genes.

1. Aminobutyraldehyde Dehydrogenase, EC 1.2.1.-, 1.2.1.19, 1.2.1.3
   4-Aminobutanal + Water + Nicotinamide adenine dinucleotide -> 4-Aminobutanoate + 2 proton + Nicotinamide adenine dinucleotide - reduced  (cytosol)
   Genes: SEEE1729_RS45320 or SEEE1729_RS35265

2. 4-Aminobutyraldehyde:nad[c]+ oxidoreductase, EC 1.2.1.3
   4-Aminobutanal + Water + Nicotinamide adenine dinucleotide phosphate <-> 4-Aminobutanoate + 2 proton + Nicotinamide adenine dinucleotide phosphate - reduced  (cytosol)
   Genes: SEEE1729_RS45320

3. Aspartate 1-Decarboxylase, EC 4.1.1.11, 4.1.1.15
   L-aspartate + proton -> beta-alanine + Carbon dioxide  (cytosol)
   Genes: 885383.3.417.peg

4. Beta-Aminopropion Aldehyde:NAD+ Oxidoreductase
   beta-Aminopropion aldehyde + Water + Nicotinamide adenine dinucleotide -> beta-alanine + 2 proton + Nicotinamide adenine dinucleotide - reduced  (cytosol)
   Genes: SEEE1729_RS45320

Genes: SEEE1729_RS45320, SEEE1729_RS35265, 885383.3.417.peg